De Novo Triacylglycerol Biosynthesis TG(8:0/i-20:0/19:0) (SMP0037757, PW038660)

Organism: Homo sapiens
Category: Metabolic

Description:
A triglyceride (TG, triacylglycerol, TAG, or triacylglyceride) is an ester derived from glycerol and three fatty acids. Triglycerides are the main constituents of body fat in humans and other animals, as well as vegetable fat. They are also present in the blood to enable the bidirectional transference of adipose fat and blood glucose from the liver, and are a major component of human skin oils. (Wikipedia) De novo biosynthesis of triglycerides is also known as the phosphatidic acid pathway, and it is mainly associated with the liver and adipose tissue. All membrane-localized enzymes are coloured dark green in the image. First, dihydroxyacetone phosphate (or glycerone phosphate) from glycolysis is used by the cytosolic enzyme glycerol-3-phosphate dehydrogenase [NAD(+)] to synthesize sn-glycerol 3-phosphate. Second, the mitochondrial outer membrane enzyme glycerol-3-phosphate acyltransferase esterifies an acyl-group to the sn-1 position of sn-glycerol 3-phosphate to form 1-acyl-sn-glycerol 3-phosphate (lysophosphatidic acid or LPA). The next three steps are localized to the endoplasmic reticulum membrane. The enzyme 1-acyl-sn-glycerol-3-phosphate acyltransferase converts LPA into phosphatidic acid (1,2-diacyl-sn-glycerol 3-phosphate) by esterifying an acyl-group to the sn-2 position of the glycerol backbone. Next, magnesium-dependent phosphatidate phosphatase catalyzes the conversion of phosphatidic acid into diacylglycerol. Last, the enzyme diacylglycerol O-acyltransferase synthesizes triacylglycerol from diacylglycerol and a fatty acyl-CoA.

Steps:
1. NADH + Dihydroxyacetone phosphate + Hydrogen Ion => NAD + Glycerol 3-phosphate; catalysed by Glycerol-3-phosphate dehydrogenase [NAD(+)], cytoplasmic (GPD1)
2. Octanoyl-CoA + Glycerol 3-phosphate => Coenzyme A + LPA(8:0/0:0); catalysed by Glycerol-3-phosphate acyltransferase 1, mitochondrial (GPAM)
3. LPA(8:0/0:0) + Isoeicosanoyl-CoA => Coenzyme A + PA(8:0/i-20:0); catalysed by 1-acyl-sn-glycerol-3-phosphate acyltransferase alpha (AGPAT1)
4. PA(8:0/i-20:0) + Water => DG(8:0/i-20:0/0:0) + Phosphate; catalysed by Phosphatidate phosphatase LPIN1 (LPIN1)
5. DG(8:0/i-20:0/0:0) + Nonadecanoyl-CoA => Coenzyme A + TG(8:0/i-20:0/19:0); catalysed by Diacylglycerol O-acyltransferase 1 (DGAT1)

Linked pathways:
Glycolysis via Dihydroxyacetone phosphate

Proteins:
Glycerol-3-phosphate acyltransferase 1, mitochondrial (GPAM, Q9HCL2); Glycerol-3-phosphate dehydrogenase [NAD(+)], cytoplasmic (GPD1, P21695); 1-acyl-sn-glycerol-3-phosphate acyltransferase alpha (AGPAT1, Q99943); Diacylglycerol O-acyltransferase 1 (DGAT1, O75907); Phosphatidate phosphatase LPIN1 (LPIN1, Q14693)

Metabolites:
Coenzyme A; DG(8:0/i-20:0/0:0); Dihydroxyacetone phosphate; Glycerol 3-phosphate; Hydrogen Ion; Isoeicosanoyl-CoA; LPA(8:0/0:0); NAD; NADH; Nonadecanoyl-CoA; Octanoyl-CoA; PA(8:0/i-20:0); Phosphate; TG(8:0/i-20:0/19:0); Water

References:
PMID 18238778, PMID 21873652, PMID 16214399, PMID 8944226, PMID 24549054, PMID 7772607, PMID 14702039, PMID 17974005